One subsystem of Lactobacillus rhamnosus strain Lrh9 (Tjmoutinho/Lactobacillus), a genome-scale metabolic model of Lacticaseibacillus rhamnosus: 15 reactions and 18 genes.
The model file names no subsystems; reactions are grouped by the subsystem or pathway that their identifiers have in BiGG, VMH, KEGG or MetaCyc, so a group may be only a fragment of its pathway.

1. ATP:L-arabinose 1-phosphotransferase, EC 2.7.1.46
   ATP + L-Arabinose <-> ADP + H+ + beta-L-Arabinose 1-phosphate  (cytosol)
   Genes: 47715_._150_._peg_._2476 or 47715_._150_._peg_._2481

2. CDP-3,6-dideoxy-D-glucose 2-epimerase, EC 5.1.3.10
   CDPparatose <-> CDPtyvelose  (cytosol)
   Genes: 47715_._150_._peg_._1966 or 47715_._150_._peg_._1967

3. N-Acetyl-D-glucosamine 1-phosphate 1,6-phosphomutase, EC 5.4.2.3
   N-Acetyl-D-glucosamine 6-phosphate <-> N-Acetyl-D-glucosamine1-phosphate  (cytosol)
   Genes: 47715_._150_._peg_._2184

4. UTP:N-acetyl-alpha-D-glucosamine-1-phosphate uridylyltransferase, EC 2.7.7.23
   UTP + N-Acetyl-D-glucosamine1-phosphate <-> PPi + UDP-N-acetylglucosamine  (cytosol)
   Genes: (47715_._150_._peg_._633 and 47715_._150_._peg_._633) or 47715_._150_._peg_._2321

5. UDP-N-acetyl-D-glucosamine 2-epimerase, EC 3.2.1.183, 5.1.3.14
   H2O + UDP-N-acetylglucosamine -> UDP + N-Acetyl-D-mannosamine  (cytosol)
   Genes: 47715_._150_._peg_._1966 or 47715_._150_._peg_._1967

6. UDP-N-acetyl-D-glucosamine 4-epimerase, EC 5.1.3.2, 5.1.3.7
   UDP-N-acetylglucosamine <-> UDP-N-acetyl-D-galactosamine  (cytosol)
   Genes: 47715_._150_._peg_._1823 or 47715_._150_._peg_._2343

7. UDP-N-acetyl-D-glucosamine 2-epimerase, EC 5.1.3.14
   UDP-N-acetylglucosamine <-> UDP-N-acetyl-D-mannosamine  (cytosol)
   Genes: 47715_._150_._peg_._1966 or 47715_._150_._peg_._1967

8. Phosphoenolpyruvate:UDP-N-acetyl-D-glucosamine 1-carboxyvinyl-transferase, EC 2.5.1.7
   UDP-N-acetylglucosamine + Phosphoenolpyruvate <-> Phosphate + UDP-N-acetylglucosamine enolpyruvate  (cytosol)
   Genes: 47715_._150_._peg_._614

9. UDP-N-acetylmuramate:NADP+ oxidoreductase, EC 1.1.1.158, 1.3.1.98
   NADP + UDP-MurNAc <-> NADPH + H+ + UDP-N-acetylglucosamine enolpyruvate  (cytosol)
   Genes: 47715_._150_._peg_._2404

10. N-Acetyl-D-glucosamine-6-phosphate amidohydrolase, EC 3.5.1.25
   H2O + N-Acetyl-D-glucosamine 6-phosphate <-> Acetate + D-Glucosamine phosphate  (cytosol)
   Genes: 47715_._150_._peg_._1122 or 47715_._150_._peg_._2196

11. D-glucosamine-6-phosphate aminohydrolase (ketol isomerizing), EC 3.5.99.6
   H2O + D-Glucosamine phosphate -> NH3 + D-fructose-6-phosphate  (cytosol)
   Genes: 47715_._150_._peg_._2219

12. D-Glucosamine 1-phosphate 1,6-phosphomutase, EC 5.4.2.10
   D-Glucosamine1-phosphate <-> D-Glucosamine phosphate  (cytosol)
   Genes: 47715_._150_._peg_._2420 or 47715_._150_._peg_._496

13. UDP-glucose 4,6-hydro-lyase (UDP-4-dehydro-6-deoxy-D-glucose-forming), EC 4.2.1.76
   UDP-glucose <-> H2O + UDP-4-oxo-6-deoxy-D-glucose  (cytosol)
   Genes: 47715_._150_._peg_._372

14. Acetyl-CoA:D-glucosamine-1-phosphate N-acetyltransferase, EC 2.3.1.157
   Acetyl-CoA + D-Glucosamine1-phosphate -> CoA + H+ + N-Acetyl-D-glucosamine1-phosphate  (cytosol)
   Genes: 47715_._150_._peg_._633 and 47715_._150_._peg_._633

15. ATP:D-galacturonate 1-phosphotransferase, EC 2.7.1.44
   ATP + D-Galacturonate <-> ADP + H+ + D-Galacturonate 1-phosphate  (cytosol)
   Genes: 47715_._150_._peg_._2124

Subsystem: Amino sugar and nucleotide sugar metabolism